# Two-component system - Sphingobium sp. MI1205
KEGG pathway spmi02020
Organism: Sphingobium sp. MI1205 (Prokaryotes > Bacteria > Alphaproteobacteria > Sphingobium)
Projected from a reference pathway through KEGG orthologs, so not all of it need apply to this organism.
Class: Environmental Information Processing > Signal transduction

## Interactions and regulation (reference wiring, genes placed by orthology)
Key: -> activation, -| inhibition, => induced expression, =| repressed expression, --- binding, -+- dissociation, ..> indirect effect, -/- lost interaction, ... state change.
Orthophosphate is linked to K663_04600 [phoR] (relation type not given)
K663_04600 [phoR] -> K663_04570 [phoB] (phosphorylation)
Nitrate/Nitrite is linked to K663_10835 [narX] (relation type not given)
K663_10835 [narX] -> K663_14505 [narL]/K663_16360 [narL] (phosphorylation)
Potassium cation -> K663_09185 [kdpD]/K663_18996 [kdpD]
K663_09185 [kdpD]/K663_18996 [kdpD] -> K663_09190 [kdpE]/K663_19001 [kdpE] (phosphorylation)
K663_09190 [kdpE]/K663_19001 [kdpE] => K663_09170 [kdpA]; K663_09175 [kdpB]; K663_09180 [kdpC]
K663_16425 [glnD] -> K663_09320 [glnB]
K663_09320 [glnB] -> K663_07520 [glnL]
K663_07520 [glnL] -> K663_07525 [glnG] (phosphorylation)
K663_07525 [glnG] => K663_09325 [glnA]
Nitrogen is linked to K663_07520 [glnL] and K663_07530 [ntrY] (relation type not given)
K663_07530 [ntrY] -> K663_07535 [ntrX] (phosphorylation)
Succinate/(S)-Malate/L-Aspartate is linked to K663_18721 [dctB] (relation type not given)
K663_18721 [dctB] -> K663_18716 [dctD] (phosphorylation)
K663_18716 [dctD] => K663_18726 [dctA]
K663_04065 [chvG] -> K663_04070 [chvI] (phosphorylation)
the complex of K663_14010 [cheA] + K663_06825 [mcp] + K663_14005 [cheW] -> K663_14000 [cheY]; K663_13995 [cheB] (phosphorylation)
K663_13995 [cheB] -| K663_06825 [mcp] (demethylation)
K663_13990 [cheR]/K663_18211 [cheR] -> K663_06825 [mcp] (methylation)
K663_00395 [divK] -| K663_15005 [cckA] (indirect effect)
K663_15005 [cckA] -> K663_09330 [chpT] (phosphorylation)
K663_09330 [chpT] -| K663_12375 [cpdR] (phosphorylation)
K663_09330 [chpT] -> K663_06590 [ctrA] (phosphorylation)
Oxygen is linked to K663_05020 [fixL] group (K663_05020 [fixL], K663_08755 [fixL], K663_16936 [fixL], K663_19418 [fixL]) (relation type not given)
K663_05020 [fixL] group -> K663_08750 [fixJ] group (K663_08750 [fixJ], K663_16941 [fixJ], K663_05025 [fixJ], K663_19473 [fixJ], K663_19413 [fixJ]) (phosphorylation)
K663_06340 [regB] -> K663_06335 [regA] (phosphorylation)
K663_06335 [regA] => K663_13665 [CYC]/K663_14570 [CYC]/K663_04785 [CYC]; K663_12965 [UQCRFS1]; K663_12960 [CYTB]; K663_12955 [CYC1]; K663_16951 [ccoN]; K663_16956 [ccoO]; K663_16961 [ccoQ]; K663_16966 [ccoP]; K663_01125 [cydA]/K663_08570 [cydA]/K663_19046 [cydA]; K663_01130 [cydB]/K663_08575 [cydB]/K663_19051 [cydB]; K663_01135 [cydX]/K663_08580 [cydX]
K663_13170 [flgM] -| K663_13150 [fliA]

## Genes
K663_04600: histidine kinase [K07636; EC 2.7.13.3]
K663_04570: two-component system phosphate regulon response regulator PhoB [K07657]
K663_04595: phosphate transport system substrate-binding protein [K02040]
K663_03795: putative serine protease [K04771; EC 3.4.21.107]
K663_02580: putative protease [K04771; EC 3.4.21.107]
K663_19268: hypothetical protein [K07810]
K663_19278: secretion protein HlyD [K07798]
K663_19273: heavy metal efflux pump CzcA [K07787]
K663_13135: flagellin [K02406]
K663_13150: RNA polymerase sigma 28 subunit FliA/WhiG [K02405]
K663_13185: chemotaxis MotA protein [K02556]
K663_13245: flagellar motor protein MotA [K02556]
K663_09185: osmosensitive K+ channel signal transduction histidine kinase [K07646; EC 2.7.13.3]
K663_18996: periplasmic sensor signal transduction histidine kinase [K07646; EC 2.7.13.3]
K663_09190: winged helix family two component transcriptional regulator [K07667]
K663_19001: two component transcriptional regulator [K07667]
K663_09170: potassium-transporting ATPase subunit A [K01546]
K663_09175: potassium-transporting ATPase subunit B [K01547; EC 7.2.2.6]
K663_09180: potassium-transporting ATPase subunit C [K01548]
K663_12360: Heme A synthase [K02259; EC 1.17.99.9]
dnaA (K663_14310): chromosomal replication initiation protein [K02313]
K663_04065: signal transduction histidine kinase [K14980; EC 2.7.13.3]
K663_04070: winged helix family two component transcriptional regulator [K14981]
K663_17231: HpcH/HpaI aldolase/citrate lyase family protein [K01644; EC 4.1.3.34]
K663_10835: putative signal transduction histidine kinase [K07673; EC 2.7.13.3]
K663_14505: LuxR family two component transcriptional regulator [K07684]
K663_16360: CheY-like response regulator [K07684]
K663_09685: hypothetical protein [K07346]
K663_09690: hypothetical protein [K07347]
K663_10415: Flp pilus assembly protein pilin Flp [K02651]
K663_05505: putative pilin Flp [K02651]
K663_05510: putative pilin Flp [K02651]
K663_18511: hypothetical protein [K02651]
K663_10410: Flp pilus assembly protein CpaB [K02279]
K663_12220: Flp pilus assembly protein CpaB [K02279]
K663_18466: Flp pilus assembly protein CpaB [K02279]
K663_10405: Flp pilus assembly protein secretin CpaC [K02280]
K663_12225: Flp pilus assembly protein secretin CpaC [K02280]
K663_18471: type II and III secretion system protein [K02280]
K663_10380: Flp pilus assembly protein ATPase CpaE [K02282]
K663_12235: Flp pilus assembly protein ATPase CpaE [K02282]
K663_18476: response regulator receiver protein [K02282]
K663_10375: type II secretion system protein E [K02283; EC 7.4.2.8]
K663_04475: archaeal flagellar protein FlaI [K02283; EC 7.4.2.8]
K663_18481: pilus assembly protein CpaF [K02283; EC 7.4.2.8]
K663_10370: Flp pilus assembly protein TadB [K12510]
K663_12240: type II secretion system F domain-containing protein [K12510]
K663_18486: type II secretion system F domain-containing protein [K12510]
K663_10365: type II secretion system F domain-containing protein [K12511]
K663_12245: Flp pilus assembly protein TadC [K12511]
K663_18491: Flp pilus assembly protein TadC [K12511]
K663_18506: hypothetical protein [K27080]
K663_16425: PII uridylyl-transferase [K00990; EC 2.7.7.59]
K663_09320: nitrogen regulatory protein P-II [K04751]
K663_07520: signal transduction histidine kinase nitrogen specific NtrB [K07708; EC 2.7.13.3]
K663_07525: two-component system response regulator GnG/NtrC [K07712]
K663_09325: glutamine synthetase [K01915; EC 6.3.1.2]
K663_07530: putative signal transduction histidine kinase [K13598; EC 2.7.13.3]
K663_07535: Fis family two component sigma-54 specific transcriptional regulator [K13599]
K663_08625: acetyl-CoA acetyltransferase [K00626; EC 2.3.1.9]
K663_07735: acetyl-CoA C-acetyltransferase [K00626; EC 2.3.1.9]
K663_09900: acetyl-CoA acetyltransferase [K00626; EC 2.3.1.9]
K663_03390: acetyl-CoA acetyltransferase [K00626; EC 2.3.1.9]
K663_17221: acetyl-CoA acetyltransferase [K00626; EC 2.3.1.9]
K663_17266: acetyl-CoA acetyltransferase [K00626; EC 2.3.1.9]
K663_16786: acetyl-CoA acetyltransferase [K00626; EC 2.3.1.9]
K663_16075: acetyl-CoA acetyltransferase [K00626; EC 2.3.1.9]
K663_20508: acetyl-CoA acetyltransferase [K00626; EC 2.3.1.9]
K663_19718: acetyl-CoA acetyltransferase [K00626; EC 2.3.1.9]
K663_18721: integral membrane sensor signal transduction histidine kinase [K10125; EC 2.7.13.3]
K663_18716: two-component response regulator protein regulating C4-dicarboxylate transport system [K10126]
K663_18726: C4-dicarboxylate transporter DctA [K11103]
K663_16851: RNA polymerase factor sigma-54 [K03092]
K663_13990: MCP methyltransferase CheR-type [K00575; EC 2.1.1.80]
K663_18211: chemotaxis protein methyltransferase [K00575; EC 2.1.1.80]
K663_06825: methyl-accepting chemotaxis sensory transducer [K03406]
K663_14005: chemotaxis signal transduction protein [K03408]
K663_14010: two-component system sensor kinase CheA [K03407; EC 2.7.13.3]
K663_14000: response regulator receiver protein [K03413]
K663_13995: response regulator receiver modulated CheB methylesterase [K03412; EC 3.1.1.61, 3.5.1.44]
K663_00395: CheY-like response regulator [K11443]
K663_15005: multi-sensor hybrid histidine kinase [K13587; EC 2.7.13.3]
K663_09330: hypothetical protein [K13588]
K663_06590: winged helix family two component transcriptional regulator [K13584]
K663_12375: N-formylglutamate amidohydrolase [K13589]
K663_05020: two-component system sensor histidine kinase [K14986; EC 2.7.13.3]
K663_08755: multi-sensor signal transduction histidine kinase [K14986; EC 2.7.13.3]
K663_16936: signal transduction histidine kinase [K14986; EC 2.7.13.3]
K663_19418: signal transduction histidine kinase [K14986; EC 2.7.13.3]
K663_08750: LuxR family two component transcriptional regulator [K14987]
K663_16941: LuxR family two component transcriptional regulator [K14987]
K663_05025: LuxR family two component transcriptional regulator [K14987]
K663_19473: putative NarL family two-component system response regulator [K14987]
K663_19413: NarL family two-component system response regulator [K14987]
K663_13130: CheY-like response regulator [K10943]
K663_05735: enoyl-CoA hydratase [K13816]
K663_06340: integral membrane sensor signal transduction histidine kinase [K15011; EC 2.7.13.3]
K663_06335: Fis family two component transcriptional regulator [K15012]
K663_12965: ubiquinol-cytochrome c reductase iron-sulfur subunit [K00411; EC 7.1.1.8]
K663_12960: ubiquinol-cytochrome c reductase cytochrome b subunit [K00412]
K663_12955: cytochrome c1 [K00413]
K663_13665: cytochrome c [K08738]
K663_14570: cytochrome c [K08738]
K663_04785: putative cytochrome c [K08738]
K663_16951: cbb3-type cytochrome c oxidase subunit I [K00404; EC 7.1.1.9]
K663_16956: cbb3-type cytochrome c oxidase subunit II [K00405]
K663_16961: Cbb3-type cytochrome oxidase subunit 3 [K00407]
K663_16966: cb-type cytochrome c oxidase subunit III [K00406]
K663_01125: cytochrome bd ubiquinol oxidase subunit I [K00425; EC 7.1.1.7]
K663_08570: cytochrome bd ubiquinol oxidase subunit I [K00425; EC 7.1.1.7]
K663_19046: cytochrome bd-I oxidase subunit I [K00425; EC 7.1.1.7]
K663_01130: cytochrome d ubiquinol oxidase subunit II [K00426; EC 7.1.1.7]
K663_08575: cytochrome d ubiquinol oxidase subunit II [K00426; EC 7.1.1.7]
K663_19051: cytochrome d ubiquinol oxidase subunit II [K00426; EC 7.1.1.7]
K663_01135: cyd operon protein YbgT [K00424; EC 7.1.1.7]
K663_08580: cyd operon protein YbgT [K00424; EC 7.1.1.7]
K663_01190: TolC family type I secretion outer membrane protein [K12340]
K663_08680: TolC family type I secretion outer membrane protein [K12340]
K663_04380: type I secretion outer membrane protein TolC family [K12340]
K663_09230: polysaccharide export protein [K01991]
K663_10735: polysaccharide export protein [K01991]
K663_06445: polysaccharide export outer membrane protein [K01991]
K663_14490: polysaccharide export outer membrane protein [K01991]
K663_12885: polysaccharide export protein [K01991]
K663_16811: protein tyrosine phosphatase [K25307; EC 3.1.3.48]
K663_10745: UDP-N-acetylglucosamine 2-epimerase [K01791; EC 5.1.3.14]
K663_10740: UDP-N-acetyl-D-mannosaminuronic acid dehydrogenase [K02472; EC 1.1.1.336]
K663_06250: protein fecR [K07165]
K663_03185: anti-FecI sigma factor FecR [K07165]
K663_03590: anti-FecI sigma factor FecR [K07165]
K663_07070: Fe2+-dicitrate sensor membrane component [K07165]
K663_09385: anti-FecI sigma factor FecR [K07165]
K663_16340: anti-FecI sigma factor FecR [K07165]
K663_04415: hypothetical protein [K20976]
K663_13170: negative regulator of flagellin synthesis FlgM [K02398]
